AGORA2 Streptococcus agalactiae CCUG 44077: Folate metabolism
Organism: Streptococcus agalactiae CCUG 44077
27 reactions and 28 genes.

1. 4-amino-4-deoxychorismate synthase, EC 2.6.1.85
   chorismate + L-glutamine → 4-amino-4-deoxychorismate + L-glutamate  (cytosol)
   Genes: SAG0070_RS117855 or SAG0070_RS112860

2. 4-aminobenzoate synthase, EC 4.1.3.38
   4-amino-4-deoxychorismate → 4-Aminobenzoate + proton + Pyruvate  (cytosol)
   Genes: WP_000134317.1 or SAG0070_RS112860

3. dihydropteroate synthase, EC 2.5.1.15
   2-Amino-4-hydroxy-6-hydroxymethyl-7,8-dihydropteridine + 4-Aminobenzoate → Dihydropteroate + Water  (cytosol)
   Genes: (SAG0070_RS114845 or folP) or WP_000772013.1

4. dihydrofolate synthase, EC 6.3.2.12
   ATP + Dihydropteroate + L-glutamate → ADP + 7,8-Dihydrofolate + proton + hydrogenphosphate  (cytosol)
   Genes: SAG0070_RS114855 and (WP_000222113.1 or SAG0070_RS114855)

5. dihydrofolate reductase, EC 1.5.1.3
   7,8-Dihydrofolate + Nicotinamide adenine dinucleotide phosphate ⇌ Folate + Nicotinamide adenine dinucleotide phosphate - reduced  (cytosol)
   Genes: SAG0070_RS116655 or WP_000358401.1 or QOR44_RS06445

6. Dihydrofolate Reductase, EC 1.5.1.3
   7,8-Dihydrofolate + proton + Nicotinamide adenine dinucleotide phosphate - reduced ⇌ Nicotinamide adenine dinucleotide phosphate + 5,6,7,8-Tetrahydrofolate  (cytosol)
   Genes: SAG0070_RS116655 or QOR44_RS06445 or WP_000358401.1

7. 5-Formyltetrahydrofolate:L-glutamate N-formiminotransferase
   5-formyltetrahydrofolate(2-) + L-glutamate ⇌ proton + N-Formyl-L-glutamate + 5,6,7,8-Tetrahydrofolate  (cytosol)
   Genes: fmt or SAG0070_RS118710

8. TetrahydrofolateL-glutamate gamma-ligase (ADP-forming), EC 6.3.2.17
   ATP + L-glutamate + 5,6,7,8-Tetrahydrofolate → ADP + proton + hydrogenphosphate + Tetrahydrofolyl-[Glu](2)  (cytosol)
   Genes: SAG0070_RS114855 and (SAG0070_RS114855 or WP_000222113.1)

9. Formate-Tetrahydrofolate Ligase, EC 6.3.2.17
   ATP + Formate + 5,6,7,8-Tetrahydrofolate → 10-Formyltetrahydrofolate + ADP + hydrogenphosphate  (cytosol)
   Genes: SAG0070_RS114560 or WP_000845314.1

10. Folylpolyglutamate Synthetase (10Fthf), EC 6.3.2.17
   10-Formyltetrahydrofolate + ATP + 4 L-glutamate → 10-formyltetrahydrofolate-[Glu](5) + ADP + 3 Water + proton + hydrogenphosphate  (cytosol)
   Genes: SAG0070_RS114855 and (WP_000222113.1 or SAG0070_RS114855)

11. Methenyltetrahydrofolate Cyclohydrolase, EC 3.5.4.9
   Water + 5,10-Methenyltetrahydrofolate ⇌ 10-Formyltetrahydrofolate + proton  (cytosol)
   Genes: (WP_000845314.1 or SAG0070_RS114560) or (SAG0070_RS117700 and SAG0070_RS117700)

12. Glutamate formiminotransferase (EC 2.1.2.5) @ Glutamate formyltransferase
   5-Formiminotetrahydrofolate + L-glutamate ⇌ N-Formimidoyl-L-glutamate + proton + 5,6,7,8-Tetrahydrofolate  (cytosol)
   Genes: fmt or SAG0070_RS118710

13. Glycine Cleavage System, EC 2.1.2.10
   Glycine + Nicotinamide adenine dinucleotide + 5,6,7,8-Tetrahydrofolate → Carbon dioxide + 5,10-Methylenetetrahydrofolate + Nicotinamide adenine dinucleotide - reduced + Ammonium  (cytosol)
   Genes: SAG0070_RS121080 or WP_000685109.1

14. methylenetetrahydrofolate reductase NADPH2, EC 1.5.1.20
   5-Methyltetrahydrofolate + Nicotinamide adenine dinucleotide phosphate ⇌ 2 proton + 5,10-Methylenetetrahydrofolate + Nicotinamide adenine dinucleotide phosphate - reduced  (cytosol)
   Genes: SAG0070_RS119625 or WP_000385860.1

15. Methylenetetrahydrofolate Dehydrogenase (NADP), EC 1.5.1.5
   5,10-Methylenetetrahydrofolate + Nicotinamide adenine dinucleotide phosphate ⇌ 5,10-Methenyltetrahydrofolate + Nicotinamide adenine dinucleotide phosphate - reduced  (cytosol)
   Genes: SAG0070_RS117700 and SAG0070_RS117700

16. aminomethyltransferase
   5-formyltetrahydrofolate(2-) + proton ⇌ Water + 5,10-Methenyltetrahydrofolate  (cytosol)
   Genes: SAG0070_RS121080 or WP_000685109.1

17. rxn03005
   N2-Formyl-N1-(5-phospho-D-ribosyl)glycinamide + 2 proton + 5,6,7,8-Tetrahydrofolate ⇌ N1-(5-Phospho-D-ribosyl)glycinamide + Water + 5,10-Methenyltetrahydrofolate  (cytosol)
   Genes: SAG0070_RS121080 or WP_000685109.1

18. dihydropteroate synthase, EC 2.5.1.15
   2-Amino-4-hydroxy-6-hydroxymethyl-7,8-dihydropteridine diphosphate + 4-Aminobenzoate → Dihydropteroate + Diphosphate  (cytosol)
   Genes: (folP or SAG0070_RS114845) or WP_000772013.1

19. alkaline phosphatase (Dihydroneopterin), EC 3.1.3.1
   7,8-dihydroneopterin 3-triphosphate(4-) + 3 Water → Dihydroneopterin + 2 proton + 3 hydrogenphosphate  (cytosol)
   Genes: WP_000721259.1

20. dihydroneopterin aldolase, EC 4.1.2.25
   Dihydroneopterin → 2-Amino-4-hydroxy-6-hydroxymethyl-7,8-dihydropteridine + glycolaldehyde  (cytosol)
   Genes: folB or SAG0070_RS114840

21. 2-amino-4-hydroxy-6-hydroxymethyldihydropteridine diphosphokinase, EC 2.7.6.3
   2-Amino-4-hydroxy-6-hydroxymethyl-7,8-dihydropteridine + ATP → 2-Amino-4-hydroxy-6-hydroxymethyl-7,8-dihydropteridine diphosphate + AMP + proton  (cytosol)
   Genes: SAG0070_RS114835

22. Meso-diaminopimelate D-dehydrogenase, EC 1.4.1.16
   meso-2,6-Diaminoheptanedioate + Water + Nicotinamide adenine dinucleotide phosphate ⇌ proton + L-2-Amino-6-oxopimelate + Nicotinamide adenine dinucleotide phosphate - reduced + Ammonium  (cytosol)
   Genes: WP_000200448.1

23. 5-Formethyltetrahydrofolate Cyclo-Ligase, EC 6.3.3.2
   5-formyltetrahydrofolate(2-) + ATP → ADP + 5,10-Methenyltetrahydrofolate + hydrogenphosphate  (cytosol)
   Genes: SAG0070_RS118870 or QOR44_RS02240

24. GTP 7, 8-8, 9-Dihydrolase, EC 3.5.4.16
   GTP + Water → Formamidopyrimidine nucleoside triphosphate  (cytosol)
   Genes: SAG0070_RS114850

25. Formamidopyrimidine Nucleoside Triphosphate 7, 8-8, 9-Dihydrolase, EC 3.5.4.16
   Formamidopyrimidine nucleoside triphosphate + Water → 2,5-Diaminopyrimidine nucleoside triphosphate + Formate + proton  (cytosol)
   Genes: SAG0070_RS114850

26. GTP 7, 8-8, 9-Dihydrolase, EC 3.5.4.16
   2,5-Diaminopyrimidine nucleoside triphosphate → 2,5-Diamino-6-(5-triphosphoryl-3,4-trihydroxy-2-oxopentyl)- amino-4-oxopyrimidine  (cytosol)
   Genes: SAG0070_RS114850

27. 2-Amino-4-Hydroxy-6- (Erythro-1, 2, 3-Trihydroxypropyl) Dihydropteridine Triphosphate 7, 8-8, 9-Dihydrolase, EC 3.5.4.16
   7,8-dihydroneopterin 3-triphosphate(4-) + Water → 2,5-Diamino-6-(5-triphosphoryl-3,4-trihydroxy-2-oxopentyl)- amino-4-oxopyrimidine  (cytosol)
   Genes: SAG0070_RS114850

Genes: fmt, SAG0070_RS118710, WP_000134317.1, SAG0070_RS112860, SAG0070_RS117855, WP_000721259.1, WP_000200448.1, SAG0070_RS116655, WP_000358401.1, QOR44_RS06445, SAG0070_RS114855, WP_000222113.1, folB, SAG0070_RS114840, SAG0070_RS114845, folP, WP_000772013.1, SAG0070_RS121080, WP_000685109.1, SAG0070_RS118870, QOR44_RS02240, SAG0070_RS114560, WP_000845314.1, SAG0070_RS114835, SAG0070_RS119625, WP_000385860.1, SAG0070_RS117700, SAG0070_RS114850